Exchange and demand reactions in Pseudomonas massiliensis CB1
Subsystem of EMBL GEMs Pseudomonas massiliensis CB1, a genome-scale metabolic model of Pseudomonas massiliensis CB1. It holds 181 reactions.

Boundary reactions, extracellular space, both ways: D-Glucose; H2O; 1,4-alpha-D-glucan; 2-Dehydro-D-gluconate; H+; 2-Phosphoglycolate; 3,4-Dihydroxybenzoate; 3,4-Dihydroxyphenylacetaldehyde; L-Leucine; 3 Hydroxyphenylacetic acid; 3-Methylbutanoic acid; 3-Oxoadipate; 4-Hydroxybenzaldehyde; 4-Hydroxybenzoate; 4-Hydroxyphenylacetaldehyde; L-Alanine; Chloride; L-Arabinose; 4-Aminobutanoate; Acetaldehyde; Acetate; Choline; Phosphate; Adenosine; Inosine; Ammonium; Adenine; 2-Oxoglutarate; L-Malate; D-Alanine; L-Glutamine; Glycine; L-Arginine; AMP; Maltose; D Arabinose; Fe3+; L-Lysine; Ornithine; L-Aspartate; L-Phenylalanine; Arsenite; Arsenate; Potassium; L-Proline; Methanol; Butanesulfonate; Butyrate (n-C4:0); Benzoate; Calcium; Cellulose (n=6 repeating units); Cellulose (n=4 repeating units); Choline sulfate; Citrate; Magnesium; Mn2+; Co2+; Zinc; Succinate; Formate; Oxalate; CMP; CO2; Coenzyme A; Core oligosaccharide lipid A; Cytosine; Cu2+; Cu+; O2; L-Glutamate; Cytidine; Deoxyadenosine; DAMP; Decanoate (n-C10:0); DCMP; Deoxycytidine; Dodecanoate (n-C12:0); 2-Dehydro-3-deoxy-D-gluconate; DGMP; Deoxyguanosine; D-Lactate; Dopamine; DTMP; Celluose (n=500 repeating units, beta-1,4 glc); Phosphoethanolamine KDO(2)-lipid (A); D-Galacturonate; Hexadecanoate (n-C16:0); Octadecanoate (n-C18:0); Octadecenoate (n-C18:1); Tetradecanoate (n-C14:0); Ethanolamine; Ethanesulfonate; Ethanol; H2; Fe2+; Enterochelin; Fe-enterobactin; D-Fructose; Fumarate; Sn-Glycero-3-phosphoethanolamine; D-Galactose; D-Galactonate; D Galactarate; D-Galactarate; D-Glucarate; D-Glucuronate; Beta-1,3/1,4-glucan (Barley, n=1500, Glc beta1->3,4 Glc); Beta-1,3/1,4-glucan (Barley, n=6, Glc beta1->3,4 Glc); Beta-1,3/1,4-glucan (Barley, n=4, Glc beta1->3,4 Glc); D-Glyceraldehyde; Glycine betaine; (R)-Glycerate; Glycolate; Glycerol; GMP; Guanosine; Hydrogen peroxide; Guanine; Hydrogen sulfide; Hexanesulfonate; L-Histidine; 4-Hydroxyphenylacetate; Hypoxanthine; Taurine; Isocitrate; L-Isoleucine; IMP; Isethionic acid; Lactose; L-Lactate; D-Malate; L-Methionine; Molybdate; Methanesulfonate; NMN; Nitrite; UMP; N Ribosylnicotinamide C11H15N2O5; Nitrate; Nitric oxide; Uridine; Octanoate (n-C8:0); Phenylacetaldehyde; Phenethylamine; Propionate (n-C3:0); 1-Propanol; Phenylpropanoate; L-Prolinylglycine; Putrescine; Pyruvate.

Boundary reactions, extracellular space, both ways: Sulfate; Urate; L-Tyrosine; L-Valine; Spermidine; D-Ribose; Salmochelin-S4-Fe-III; Salmochelin-S4; D-Sorbitol; Shikimate; Sulfur; D-tartrate; Thymidine; Toluene; Trehalose; Thiosulfate; Tetradecenoate (n-C14:1); Tyramine; Uracil; Vanillin; Vanillate; Xanthine; Xanthosine 5'-phosphate; Xanthosine.

Boundary reactions, cytosol, leaves the system: 2-Octaprenyl-6-hydroxyphenol; 4-Hydroxy-benzyl alcohol; 5'-deoxyribose; Bis-molybdopterin guanine dinucleotide; Heme O; Lipoate (protein bound); Siroheme.